Glycerophospholipid metabolism in Bifidobacterium adolescentis (strain ATCC 15703 / DSM 20083 / NCTC 11814 / E194a)
Subsystem of Path2Models BMID000000141981, a genome-scale metabolic model of Bifidobacterium adolescentis (strain ATCC 15703 / DSM 20083 / NCTC 11814 / E194a). It holds 11 reactions and 10 genes.
The model assigns no subsystems; reactions are grouped by the KEGG pathway of their KEGG reaction, so a group may be only a fragment of its pathway. Arrows are two-way because the pipeline did not curate directions.

reaction | equation | compartment | EC | gene rule | PMID
MNXR2438_i: sn-Glycerol-3-phosphate:NAD+ 2-oxidoreductase | H(+) + NADH(2-) + glycerone phosphate <-> sn-glycerol 3-phosphate(2-) + NAD(+) | intracellular | 1.1.1.261, 1.1.1.8, 1.1.1.94 | BAD_RS00980 | -
MNXR2439_i: sn-Glycerol-3-phosphate:NADP+ 2-oxidoreductase | H(+) + NADPH + glycerone phosphate <-> NADP(+) + sn-glycerol 3-phosphate(2-) | intracellular | 1.1.1.261, 1.1.1.94 | BAD_RS00980 or MetaCyc_GHPT_193_MONOMER | -
MNXR1099_i: CDP-diacylglycerol:sn-glycerol-3-phosphate 3-phosphatidyltransferase | H(+) + CMP + 3-(3-sn-phosphatidyl)-sn-glycerol 1-phosphate <-> a CDP-diacylglycerol + sn-glycerol 3-phosphate(2-) | intracellular | 2.7.8.5 | BAD_RS04240 or pgsA or pgsA or MetaCyc_GHPT_834_MONOMER or MetaCyc_GHPT_839_MONOMER | -
MNXR5890_i: CTP:phosphatidate cytidyltransferase | H(+) + diphosphate(3-) + a CDP-diacylglycerol <-> H(+) + a 1,2-diacylglycerol-3-phosphate + CTP(3-) | intracellular | 2.7.7.41 | BAD_RS04185 or MetaCyc_GHPT_823_MONOMER | -
MNXR7806_i: acyl-CoA:1-acyl-sn-glycerol-3-phosphate 2-O-acyltransferase | a 1,2-diacylglycerol-3-phosphate + CoA <-> 1-acyl-sn-glycerol 3-phosphate + acyl-CoA | intracellular | 2.3.1.51 | BAD_RS05415 | -
MNXR6027_i: acyl-CoA:sn-glycerol-3-phosphate 1-O-acyltransferase | CoA + 1-acyl-sn-glycerol 3-phosphate <-> acyl-CoA + sn-glycerol 3-phosphate(2-) | intracellular | 2.3.1.15 | - | -
MNXR56093_i: Phosphatidylglycerophosphate phosphohydrolase | H2O + 3-(3-sn-phosphatidyl)-sn-glycerol 1-phosphate <-> sn-glycerol 3-phosphate(2-) + phosphate | intracellular | 3.1.3.27 | - | -
MNXR56242_i: 1-Acyl-sn-glycero-3-phosphoethanolamine aldehydohydrolase | H2O + 1-acyl-sn-glycero-3-phosphoethanolamine <-> H(+) + sn-glycero-3-phosphoethanolamine zwitterion + fatty acid anion | intracellular | 3.1.1.5 | BAD_RS00250 | -
MNXR5602_i: L-2-Lysophosphatidylethanolamine aldehydohydrolase | H2O + 2-acyl-sn-glycero-3-phosphoethanolamine <-> sn-glycero-3-phosphoethanolamine zwitterion + fatty acid anion | intracellular | 3.1.1.5 | BAD_RS00250 | -
MNXR56382_i: R02744 | H2O + 2-acylglycerophosphocholine <-> H(+) + L-alpha-glycerophosphocholine + fatty acid anion | intracellular | 3.1.1.5 | BAD_RS00250 | -
MNXR54747_i: 1-Acyl-sn-glycero-3-phosphocholine acylhydrolase | H2O + 1-acylglycerophosphocholine <-> L-alpha-glycerophosphocholine + fatty acid anion | intracellular | 3.1.1.4, 3.1.1.5 | BAD_RS00250 | -